Model Exported from COBRA Toolbox (emilpaulitz/PCM): MetaCyc:uracil degradation I (reductive)
Organism: an organism or community that the file does not name
5 reactions and 1 gene.

- H2O, water + H+, proton + 3-Ureidopropionate + 0.447201 prot_standard → beta-Alanine + CO2, carbon dioxide + Ammonia in the chloroplast. 3-ureidopropanoate amidohydrolase (EC 3.5.1.6), no gene assigned. Rhea 11184, 11185; KEGG R00905; MetaNetX MNXR96347. Evidence and GPR from Uniprot or BRENDA
- NADP+ + 5,6-Dihydrouracil + 32.5326 prot_Q9LVI9 → NADPH + H+, proton + Uracil in the chloroplast. 5,6-Dihydrouracil:NADP+ oxidoreductase (EC 1.3.1.2), encoded by At3g17810. Rhea 18093, 18094; KEGG R00978; MetaNetX MNXR198955.
- NADPH + H+, proton + Uracil + 8.13316 prot_Q9LVI9 → NADP+ + 5,6-Dihydrouracil in the chloroplast. 5,6-Dihydrouracil:NADP+ oxidoreductase (reversible) (EC 1.3.1.2), encoded by At3g17810. Rhea 18093, 18094; KEGG R00978; MetaNetX MNXR198955.
- H2O, water + 5,6-Dihydrouracil + 0.447201 prot_standard → 3-Ureidopropionate in the chloroplast. 5,6-dihydrouracil amidohydrolase (EC 3.5.2.2), no gene assigned. Rhea 16121, 16122; KEGG R02269; MetaNetX MNXR97432. Evidence and GPR from Uniprot or BRENDA
- 3-Ureidopropionate + 0.447201 prot_standard → H2O, water + 5,6-Dihydrouracil in the chloroplast. 5,6-dihydrouracil amidohydrolase (reversible) (EC 3.5.2.2), no gene assigned. Rhea 16121, 16122; KEGG R02269; MetaNetX MNXR97432. Evidence and GPR from Uniprot or BRENDA